Ec_iJR904 (JFYamagishi/yamagishi-hatakeyama-2023): Folate Metabolism
Organism: Escherichia coli str. K-12 substr. MG1655
6 reactions and 8 genes.

reaction | equation | compartment | EC | gene rule | PMID
Glycolaldehyde dehydrogenase | Glycolaldehyde + H2O + NAD+ => Glycolate + 2 H + Nicotinamide adenine dinucleotide reduced | cytosol | 1.2.1.21 | aldA | -
formyltetrahydrofolate deformylase | 10 Formyltetrahydrofolate + H2O => Formate + H + 5 6 7 8 Tetrahydrofolate | cytosol | 3.5.1.10 | purU | -
Glycine Cleavage System | Glycine + NAD+ + 5 6 7 8 Tetrahydrofolate => CO2 + 5 10 Methylenetetrahydrofolate + Nicotinamide adenine dinucleotide reduced + Ammonium | cytosol | 1.4.4.2, 1.8.1.4, 2.1.2.10 | gcvH and gcvP and gcvT and lpd | -
methylenetetrahydrofolate dehydrogenase NADP | 5 10 Methylenetetrahydrofolate + NADP+ <=> H + 5 10 Methenyltetrahydrofolate + Nicotinamide adenine dinucleotide phosphate reduced | cytosol | 1.5.1.5 | folD | -
methenyltetrahydrofolate cyclohydrolase | H2O + 5 10 Methenyltetrahydrofolate <=> 10 Formyltetrahydrofolate | cytosol | 3.5.4.9 | folD | -
5 10 methylenetetrahydrofolate reductase NADH | H + 5 10 Methylenetetrahydrofolate + Nicotinamide adenine dinucleotide reduced => 5 Methyltetrahydrofolate + NAD+ | cytosol | 1.5.1.20 | metF | -